One subsystem of Path2Models BMID000000142225, a genome-scale metabolic model of Listeria monocytogenes serotype 4b str. LL195: 5 reactions and 2 genes.
The model assigns no subsystems; reactions are grouped by the KEGG pathway of their KEGG reaction, so a group may be only a fragment of its pathway. Arrows are two-way because the pipeline did not curate directions.

reaction | equation | compartment | EC | gene rule | PMID
ATP:FMN adenylyltransferase | H(+) + ATP + flavin mononucleotide <=> diphosphate(3-) + FAD | intracellular | 2.7.7.2 | BN389_13530 | -
ATP:riboflavin 5'-phosphotransferase | H(+) + flavin mononucleotide + ADP <=> riboflavin + ATP | intracellular | 2.7.1.26 | BN389_13530 | -
CTP:riboflavin 5'-phosphotransferase | H(+) + CDP + flavin mononucleotide <=> riboflavin + CTP(3-) | intracellular | 2.7.1.161 | BN389_13530 | -
FMNH2:NADP+ oxidoreductase | 2 H(+) + flavin mononucleotide + NADPH <=> FMNH2 + NADP(+) | intracellular | 1.5.1.-, 1.5.1.29, 1.5.1.38, 1.5.1.39 | BN389_23170 | -
FMNH2:NAD+ oxidoreductase | 2 H(+) + NADH(2-) + flavin mononucleotide <=> FMNH2 + NAD(+) | intracellular | 1.5.1.-, 1.5.1.29, 1.5.1.39, 1.5.1.41, 1.5.1.42 | BN389_23170 | -

Genes: BN389_13530, BN389_23170

Subsystem: Riboflavin metabolism